Pyrimidine metabolism in Homo sapiens (part 1 of 2)
Subsystem of ecModel (SysBioChalmers/EnzymeConstrained_humanModels), a genome-scale metabolic model of Homo sapiens. It holds 311 reactions and 60 genes.

reaction | equation | compartment | EC | gene rule | PMID
arm_HMR_4675: (arm) | ATP + dUDP → pmet_HMR_4675 | mitochondria | - | NME1-NME2 or NME3 or NME4 or NME7 or NME6 or NME1 or NME2 | -
HMR_4675No1: (No1) | 1.0522e-06 prot_Q13232 [extracellular] + pmet_HMR_4675 [mitochondria] → ADP [mitochondria] + dUTP [mitochondria] | several | - | NME3 | -
RE0456M_REV: Ribonucleoside-Diphosphate Reductase (reversible) | dUTP + H2O + mitooxidized thioredoxin → thioredoxin + UTP | mitochondria | 1.17.4.1 | - | -
RE0456M: Ribonucleoside-Diphosphate Reductase | thioredoxin + UTP → dUTP + H2O + mitooxidized thioredoxin | mitochondria | 1.17.4.1 | - | -
arm_HMR_4643: (arm) | dUTP + H2O → pmet_HMR_4643 | mitochondria | - | ITPA or DUT | -
HMR_4643No1: (No1) | 4.2735e-07 prot_Q9BY32 [extracellular] + pmet_HMR_4643 [mitochondria] → dUMP [mitochondria] + H+ [mitochondria] + PPi [mitochondria] | several | - | ITPA | -
HMR_4643No2: (No2) | pmet_HMR_4643 [mitochondria] + 3.0292e-05 prot_P33316 [extracellular] → dUMP [mitochondria] + H+ [mitochondria] + PPi [mitochondria] | several | - | DUT | -
arm_HMR_6621: (arm) | dUTP + H2O + oxidized thioredoxin → pmet_HMR_6621 | mitochondria | - | (TXN2 or TXN) and RRM2B and RRM1 and RRM2 | -
HMR_6621No1: (No1) | 0.00095785 prot_Q99757 [extracellular] + pmet_HMR_6621 [mitochondria] → thioredoxin [mitochondria] + UTP [mitochondria] | several | - | TXN2 | -
arm_HMR_6621_REV: (reversible) (arm) | thioredoxin + UTP → pmet_HMR_6621_REV | mitochondria | - | (TXN2 or TXN) and RRM2B and RRM1 and RRM2 | -
HMR_6621_REVNo1: (reversible) (No1) | 0.00095785 prot_Q99757 [extracellular] + pmet_HMR_6621_REV [mitochondria] → dUTP [mitochondria] + H2O [mitochondria] + oxidized thioredoxin [mitochondria] | several | - | TXN2 | -
HMR_6621_REVNo2: (reversible) (No2) | 0.00095785 prot_P10599 [extracellular] + 0.00095785 prot_P23921 [extracellular] + 0.00095785 prot_P31350 [extracellular] + 0.00095785 prot_Q7LG56 [extracellular] + pmet_HMR_6621_REV [mitochondria] → dUTP [mitochondria] + H2O [mitochondria] + oxidized thioredoxin [mitochondria] | several | - | TXN and RRM2B and RRM1 and RRM2 | -
HMR_6621No2: (No2) | 0.00095785 prot_P10599 [extracellular] + 0.00095785 prot_P23921 [extracellular] + 0.00095785 prot_P31350 [extracellular] + 0.00095785 prot_Q7LG56 [extracellular] + pmet_HMR_6621 [mitochondria] → thioredoxin [mitochondria] + UTP [mitochondria] | several | - | TXN and RRM2B and RRM1 and RRM2 | -
HMR_4675No2: (No2) | 1.0522e-06 prot_O00746 [extracellular] + pmet_HMR_4675 [mitochondria] → ADP [mitochondria] + dUTP [mitochondria] | several | - | NME4 | -
HMR_4675No3: (No3) | 1.0522e-06 prot_Q9Y5B8 [extracellular] + pmet_HMR_4675 [mitochondria] → ADP [mitochondria] + dUTP [mitochondria] | several | - | NME7 | -
HMR_4675No4: (No4) | 1.0522e-06 prot_O75414 [extracellular] + pmet_HMR_4675 [mitochondria] → ADP [mitochondria] + dUTP [mitochondria] | several | - | NME6 | -
HMR_4675No5: (No5) | 1.0522e-06 prot_P15531 [extracellular] + pmet_HMR_4675 [mitochondria] → ADP [mitochondria] + dUTP [mitochondria] | several | - | NME1 | -
HMR_4675No6: (No6) | 1.0522e-06 prot_P22392 [extracellular] + pmet_HMR_4675 [mitochondria] → ADP [mitochondria] + dUTP [mitochondria] | several | - | NME2 | -
arm_HMR_3931: (arm) | H+ + NADPH + oxidized thioredoxin → pmet_HMR_3931 | cytosol | - | TXNRD2 or TXNRD3 or TXNRD1 | -
HMR_3931No1: (No1) | pmet_HMR_3931 [cytosol] + 8.3417e-06 prot_Q9NNW7 [extracellular] → NADP+ [cytosol] + thioredoxin [cytosol] | several | - | TXNRD2 | -
HMR_3931No2: (No2) | pmet_HMR_3931 [cytosol] + 8.3417e-06 prot_Q86VQ6 [extracellular] → NADP+ [cytosol] + thioredoxin [cytosol] | several | - | TXNRD3 | -
HMR_3931No3: (No3) | pmet_HMR_3931 [cytosol] + 8.3417e-06 prot_Q16881 [extracellular] → NADP+ [cytosol] + thioredoxin [cytosol] | several | - | TXNRD1 | -
HMR_4008No1: (No1) | ADP [cytosol] + UDP [cytosol] + 1.4775e-06 prot_P30085 [extracellular] → ATP [cytosol] + UMP [cytosol] | several | - | CMPK1 | -
arm_HMR_3970: (arm) | H2O + UMP → pmet_HMR_3970 | cytosol | - | NT5C2 or NT5C3A or NT5C or NT5E or NT5C3B or NT5M | -
HMR_3970No1: (No1) | 9.6117e-07 prot_P49902 [extracellular] + pmet_HMR_3970 [cytosol] → Pi [cytosol] + uridine [cytosol] | several | - | NT5C2 | -
arm_HMR_3969: (arm) | ITP + uridine → pmet_HMR_3969 | cytosol | - | UCK1 or UCK2 | -
HMR_3969No1: (No1) | 8.6806e-05 prot_Q9HA47 [extracellular] + pmet_HMR_3969 [cytosol] → H+ [cytosol] + IDP [cytosol] + UMP [cytosol] | several | - | UCK1 | -
HMR_4008_REVNo1: (reversible) (No1) | ATP [cytosol] + UMP [cytosol] + 1.4775e-06 prot_P30085 [extracellular] → ADP [cytosol] + UDP [cytosol] | several | - | CMPK1 | -
HMR_3969No2: (No2) | 8.6806e-05 prot_Q9BZX2 [extracellular] + pmet_HMR_3969 [cytosol] → H+ [cytosol] + IDP [cytosol] + UMP [cytosol] | several | - | UCK2 | -
HMR_4579No1: (No1) | Pi [cytosol] + uridine [cytosol] + 7.7375e-06 prot_Q16831 [extracellular] → ribose-1-phosphate [cytosol] + uracil [cytosol] | several | - | UPP1 | -
HMR_4579_REVNo1: (reversible) (No1) | ribose-1-phosphate [cytosol] + uracil [cytosol] + 6.5591e-05 prot_Q16831 [extracellular] → Pi [cytosol] + uridine [cytosol] | several | - | UPP1 | -
arm_HMR_5299: (arm) | ATP + uridine → pmet_HMR_5299 | cytosol | - | UCK1 or UCK2 or UCKL1 | -
HMR_5299No1: (No1) | 8.6806e-05 prot_Q9HA47 [extracellular] + pmet_HMR_5299 [cytosol] → ADP [cytosol] + H+ [cytosol] + UMP [cytosol] | several | - | UCK1 | -
HMR_5299No2: (No2) | 8.6806e-05 prot_Q9BZX2 [extracellular] + pmet_HMR_5299 [cytosol] → ADP [cytosol] + H+ [cytosol] + UMP [cytosol] | several | - | UCK2 | -
HMR_5299No3: (No3) | 8.6806e-05 prot_Q9NWZ5 [extracellular] + pmet_HMR_5299 [cytosol] → ADP [cytosol] + H+ [cytosol] + UMP [cytosol] | several | - | UCKL1 | -
arm_HMR_5352: (arm) | dUTP + uridine → pmet_HMR_5352 | cytosol | - | UCK1 or UCK2 or UCKL1 | -
HMR_5352No1: (No1) | 8.6806e-05 prot_Q9HA47 [extracellular] + pmet_HMR_5352 [cytosol] → dUDP [cytosol] + H+ [cytosol] + UMP [cytosol] | several | - | UCK1 | -
arm_HMR_4673_REV: (reversible) (arm) | ATP + dUDP → pmet_HMR_4673_REV | cytosol | - | NME1-NME2 or NME3 or NME4 or NME7 or NME6 or NME1 or NME2 | -
HMR_4673_REVNo1: (reversible) (No1) | 1.0522e-06 prot_Q13232 [extracellular] + pmet_HMR_4673_REV [cytosol] → ADP [cytosol] + dUTP [cytosol] | several | - | NME3 | -
arm_HMR_4673: (arm) | ADP + dUTP → pmet_HMR_4673 | cytosol | - | NME1-NME2 or NME3 or NME4 or NME7 or NME6 or NME1 or NME2 | -
HMR_4673No1: (No1) | 1.9841e-07 prot_Q13232 [extracellular] + pmet_HMR_4673 [cytosol] → ATP [cytosol] + dUDP [cytosol] | several | - | NME3 | -
HMR_4673No2: (No2) | 1.9841e-07 prot_O00746 [extracellular] + pmet_HMR_4673 [cytosol] → ATP [cytosol] + dUDP [cytosol] | several | - | NME4 | -
HMR_4673No3: (No3) | 1.9841e-07 prot_Q9Y5B8 [extracellular] + pmet_HMR_4673 [cytosol] → ATP [cytosol] + dUDP [cytosol] | several | - | NME7 | -
HMR_4673No4: (No4) | 1.9841e-07 prot_O75414 [extracellular] + pmet_HMR_4673 [cytosol] → ATP [cytosol] + dUDP [cytosol] | several | - | NME6 | -
HMR_4673No5: (No5) | 1.9841e-07 prot_P15531 [extracellular] + pmet_HMR_4673 [cytosol] → ATP [cytosol] + dUDP [cytosol] | several | - | NME1 | -
HMR_4673No6: (No6) | 1.9841e-07 prot_P22392 [extracellular] + pmet_HMR_4673 [cytosol] → ATP [cytosol] + dUDP [cytosol] | several | - | NME2 | -
arm_HMR_4676: (arm) | cytidine + dUTP → pmet_HMR_4676 | cytosol | - | UCK1 or UCK2 or UCKL1 | -
HMR_4676No1: (No1) | 8.6806e-05 prot_Q9HA47 [extracellular] + pmet_HMR_4676 [cytosol] → CMP [cytosol] + dUDP [cytosol] + H+ [cytosol] | several | - | UCK1 | -
HMR_4676No2: (No2) | 8.6806e-05 prot_Q9BZX2 [extracellular] + pmet_HMR_4676 [cytosol] → CMP [cytosol] + dUDP [cytosol] + H+ [cytosol] | several | - | UCK2 | -
HMR_4676No3: (No3) | 8.6806e-05 prot_Q9NWZ5 [extracellular] + pmet_HMR_4676 [cytosol] → CMP [cytosol] + dUDP [cytosol] + H+ [cytosol] | several | - | UCKL1 | -
HMR_4673_REVNo2: (reversible) (No2) | 1.0522e-06 prot_O00746 [extracellular] + pmet_HMR_4673_REV [cytosol] → ADP [cytosol] + dUTP [cytosol] | several | - | NME4 | -
HMR_4673_REVNo3: (reversible) (No3) | 1.0522e-06 prot_Q9Y5B8 [extracellular] + pmet_HMR_4673_REV [cytosol] → ADP [cytosol] + dUTP [cytosol] | several | - | NME7 | -
HMR_4673_REVNo4: (reversible) (No4) | 1.0522e-06 prot_O75414 [extracellular] + pmet_HMR_4673_REV [cytosol] → ADP [cytosol] + dUTP [cytosol] | several | - | NME6 | -
HMR_4673_REVNo5: (reversible) (No5) | 1.0522e-06 prot_P15531 [extracellular] + pmet_HMR_4673_REV [cytosol] → ADP [cytosol] + dUTP [cytosol] | several | - | NME1 | -
HMR_4673_REVNo6: (reversible) (No6) | 1.0522e-06 prot_P22392 [extracellular] + pmet_HMR_4673_REV [cytosol] → ADP [cytosol] + dUTP [cytosol] | several | - | NME2 | -
HMR_5352No2: (No2) | 8.6806e-05 prot_Q9BZX2 [extracellular] + pmet_HMR_5352 [cytosol] → dUDP [cytosol] + H+ [cytosol] + UMP [cytosol] | several | - | UCK2 | -
HMR_5352No3: (No3) | 8.6806e-05 prot_Q9NWZ5 [extracellular] + pmet_HMR_5352 [cytosol] → dUDP [cytosol] + H+ [cytosol] + UMP [cytosol] | several | - | UCKL1 | -
HMR_4343 | PRPP + uracil → PPi + UMP | cytosol | 2.4.2.9 | UPRT | -
HMR_4345_REVNo1: (reversible) (No1) | H+ [cytosol] + NADPH [cytosol] + uracil [cytosol] + 0.00017361 prot_Q12882 [extracellular] → 5,6-Dihydrouracil [cytosol] + NADP+ [cytosol] | several | - | DPYD | -
HMR_4346 | 5,6-Dihydrouracil + H2O → 3-ureidopropionate + H+ | cytosol | 3.5.2.2 | DPYSL2 or DPYSL3 | -
HMR_4345No1: (No1) | 5,6-Dihydrouracil [cytosol] + NADP+ [cytosol] + 0.00069444 prot_Q12882 [extracellular] → H+ [cytosol] + NADPH [cytosol] + uracil [cytosol] | several | - | DPYD | -
HMR_3970No2: (No2) | 9.6117e-07 prot_Q9H0P0 [extracellular] + pmet_HMR_3970 [cytosol] → Pi [cytosol] + uridine [cytosol] | several | - | NT5C3A | -
HMR_3970No3: (No3) | 2.8607e-07 prot_Q8TCD5 [extracellular] + pmet_HMR_3970 [cytosol] → Pi [cytosol] + uridine [cytosol] | several | - | NT5C | -
HMR_3970No4: (No4) | 9.6117e-07 prot_P21589 [extracellular] + pmet_HMR_3970 [cytosol] → Pi [cytosol] + uridine [cytosol] | several | - | NT5E | -
HMR_3970No5: (No5) | 9.6117e-07 prot_Q969T7 [extracellular] + pmet_HMR_3970 [cytosol] → Pi [cytosol] + uridine [cytosol] | several | - | NT5C3B | -
HMR_3970No6: (No6) | 2.8607e-07 prot_Q9NPB1 [extracellular] + pmet_HMR_3970 [cytosol] → Pi [cytosol] + uridine [cytosol] | several | - | NT5M | -
HMR_4034No1: (No1) | 2 ATP [cytosol] + glutamine [cytosol] + H2O [cytosol] + HCO3- [cytosol] + 2.2222e-07 prot_P27708 [extracellular] → 2 ADP [cytosol] + carbamoyl-phosphate [cytosol] + glutamate [cytosol] + 2 H+ [cytosol] + Pi [cytosol] | several | - | CAD | -
HMR_4050_REVNo1: (reversible) (No1) | aspartate [cytosol] + carbamoyl-phosphate [cytosol] + 1.0443e-07 prot_P27708 [extracellular] → H+ [cytosol] + N-carbamoyl-L-aspartate [cytosol] + Pi [cytosol] | several | - | CAD | -
HMR_4050No1: (No1) | H+ [cytosol] + N-carbamoyl-L-aspartate [cytosol] + Pi [cytosol] + 0.00011201 prot_P27708 [extracellular] → aspartate [cytosol] + carbamoyl-phosphate [cytosol] | several | - | CAD | -
HMR_4608_REVNo1: (reversible) (No1) | H+ [cytosol] + N-carbamoyl-L-aspartate [cytosol] + 0.00011201 prot_P27708 [extracellular] → (S)-dihydroorotate [cytosol] + H2O [cytosol] | several | - | CAD | -
HMR_4608No1: (No1) | (S)-dihydroorotate [cytosol] + H2O [cytosol] + 0.00014854 prot_P27708 [extracellular] → H+ [cytosol] + N-carbamoyl-L-aspartate [cytosol] | several | - | CAD | -
HMR_4575No1: (No1) | (S)-dihydroorotate [cytosol] + ubiquinone [mitochondria] + 3.23e-06 prot_Q02127 [extracellular] → orotate [cytosol] + ubiquinol [mitochondria] | several | - | DHODH | -
HMR_4577_REVNo1: (reversible) (No1) | orotate [cytosol] + PRPP [cytosol] + 2.572e-05 prot_P11172 [extracellular] → orotidine-5-phosphate [cytosol] + PPi [cytosol] | several | - | UMPS | -
HMR_4036No1: (No1) | H+ [cytosol] + orotidine-5-phosphate [cytosol] + 3.4294e-05 prot_P11172 [extracellular] → CO2 [cytosol] + UMP [cytosol] | several | - | UMPS | -
HMR_4577No1: (No1) | orotidine-5-phosphate [cytosol] + PPi [cytosol] + 3.4294e-05 prot_P11172 [extracellular] → orotate [cytosol] + PRPP [cytosol] | several | - | UMPS | -
HMR_4575_REVNo1: (reversible) (No1) | orotate [cytosol] + ubiquinol [mitochondria] + 3.7037e-06 prot_Q02127 [extracellular] → (S)-dihydroorotate [cytosol] + ubiquinone [mitochondria] | several | - | DHODH | -
arm_HMR_4059: (arm) | H2O + UDP → pmet_HMR_4059 | endoplasmic reticulum | - | ENTPD1 or ENTPD3 or CANT1 or ENTPD5 or ENTPD4 or ENTPD6 | -
HMR_4059No1: (No1) | 3.4336e-06 prot_P49961 [extracellular] + pmet_HMR_4059 [endoplasmic reticulum] → H+ [endoplasmic reticulum] + Pi [endoplasmic reticulum] + UMP [endoplasmic reticulum] | several | - | ENTPD1 | -
HMR_4059No2: (No2) | 3.4336e-06 prot_O75355 [extracellular] + pmet_HMR_4059 [endoplasmic reticulum] → H+ [endoplasmic reticulum] + Pi [endoplasmic reticulum] + UMP [endoplasmic reticulum] | several | - | ENTPD3 | -
HMR_4059No3: (No3) | 1.1671e-06 prot_Q8WVQ1 [extracellular] + pmet_HMR_4059 [endoplasmic reticulum] → H+ [endoplasmic reticulum] + Pi [endoplasmic reticulum] + UMP [endoplasmic reticulum] | several | - | CANT1 | -
HMR_4059No4: (No4) | 7.2527e-08 prot_O75356 [extracellular] + pmet_HMR_4059 [endoplasmic reticulum] → H+ [endoplasmic reticulum] + Pi [endoplasmic reticulum] + UMP [endoplasmic reticulum] | several | - | ENTPD5 | -
HMR_4059No5: (No5) | 1.1671e-06 prot_Q9Y227 [extracellular] + pmet_HMR_4059 [endoplasmic reticulum] → H+ [endoplasmic reticulum] + Pi [endoplasmic reticulum] + UMP [endoplasmic reticulum] | several | - | ENTPD4 | -
HMR_4059No6: (No6) | 1.1671e-06 prot_O75354 [extracellular] + pmet_HMR_4059 [endoplasmic reticulum] → H+ [endoplasmic reticulum] + Pi [endoplasmic reticulum] + UMP [endoplasmic reticulum] | several | - | ENTPD6 | -
arm_HMR_4060: (arm) | H2O + UDP → pmet_HMR_4060 | extracellular | - | ENTPD1 or ENTPD3 or CANT1 or ENTPD5 or ENTPD4 or ENTPD6 | -
HMR_4060No1: (No1) | 3.4336e-06 prot_P49961 + pmet_HMR_4060 → H+ + Pi + UMP | extracellular | - | ENTPD1 | -
HMR_4060No2: (No2) | 3.4336e-06 prot_O75355 + pmet_HMR_4060 → H+ + Pi + UMP | extracellular | - | ENTPD3 | -
HMR_4060No3: (No3) | 1.1671e-06 prot_Q8WVQ1 + pmet_HMR_4060 → H+ + Pi + UMP | extracellular | - | CANT1 | -
HMR_4060No4: (No4) | 7.2527e-08 prot_O75356 + pmet_HMR_4060 → H+ + Pi + UMP | extracellular | - | ENTPD5 | -
HMR_4060No5: (No5) | 1.1671e-06 prot_Q9Y227 + pmet_HMR_4060 → H+ + Pi + UMP | extracellular | - | ENTPD4 | -
HMR_4060No6: (No6) | 1.1671e-06 prot_O75354 + pmet_HMR_4060 → H+ + Pi + UMP | extracellular | - | ENTPD6 | -
arm_HMR_4127: (arm) | H2O + UDP-glucose → pmet_HMR_4127 | cytosol | - | NUDT14 or ENPP1 | -
HMR_4127No1: (No1) | pmet_HMR_4127 [cytosol] + 2.8637e-06 prot_O95848 [extracellular] → glucose-1-phosphate [cytosol] + 2 H+ [cytosol] + UMP [cytosol] | several | - | NUDT14 | -
HMR_4127No2: (No2) | pmet_HMR_4127 [cytosol] + 9.8503e-07 prot_P22413 [extracellular] → glucose-1-phosphate [cytosol] + 2 H+ [cytosol] + UMP [cytosol] | several | - | ENPP1 | -
arm_HMR_4177: (arm) | CMP + H2O → pmet_HMR_4177 | cytosol | - | NT5C2 or NT5C3A or NT5C or NT5E or NT5C3B or RBAK or NT5M | -
HMR_4177No1: (No1) | 9.6117e-07 prot_P49902 [extracellular] + pmet_HMR_4177 [cytosol] → cytidine [cytosol] + Pi [cytosol] | several | - | NT5C2 | -
arm_HMR_4182: (arm) | cytidine + GTP → pmet_HMR_4182 | cytosol | - | FAM20B or FN3KRP or NOL9 or FN3K or FGGY | -
HMR_4182No1: (No1) | pmet_HMR_4182 [cytosol] + 8.6806e-05 prot_O75063 [extracellular] → CMP [cytosol] + GDP [cytosol] + H+ [cytosol] | several | - | FAM20B | -
HMR_4182No2: (No2) | pmet_HMR_4182 [cytosol] + 8.6806e-05 prot_Q9HA64 [extracellular] → CMP [cytosol] + GDP [cytosol] + H+ [cytosol] | several | - | FN3KRP | -
HMR_4182No3: (No3) | pmet_HMR_4182 [cytosol] + 8.6806e-05 prot_Q5SY16 [extracellular] → CMP [cytosol] + GDP [cytosol] + H+ [cytosol] | several | - | NOL9 | -
HMR_4182No4: (No4) | pmet_HMR_4182 [cytosol] + 8.6806e-05 prot_Q9H479 [extracellular] → CMP [cytosol] + GDP [cytosol] + H+ [cytosol] | several | - | FN3K | -
HMR_4182No5: (No5) | pmet_HMR_4182 [cytosol] + 8.6806e-05 prot_Q96C11 [extracellular] → CMP [cytosol] + GDP [cytosol] + H+ [cytosol] | several | - | FGGY | -
HMR_4580No1: (No1) | cytidine [cytosol] + H2O [cytosol] + 5.787e-05 prot_P32320 [extracellular] → NH3 [cytosol] + uridine [cytosol] | several | - | CDA | -
HMR_4177No2: (No2) | 9.6117e-07 prot_Q9H0P0 [extracellular] + pmet_HMR_4177 [cytosol] → cytidine [cytosol] + Pi [cytosol] | several | - | NT5C3A | -
HMR_4177No3: (No3) | 2.8607e-07 prot_Q8TCD5 [extracellular] + pmet_HMR_4177 [cytosol] → cytidine [cytosol] + Pi [cytosol] | several | - | NT5C | -
HMR_4177No4: (No4) | 9.6117e-07 prot_P21589 [extracellular] + pmet_HMR_4177 [cytosol] → cytidine [cytosol] + Pi [cytosol] | several | - | NT5E | -
HMR_4177No5: (No5) | 9.6117e-07 prot_Q969T7 [extracellular] + pmet_HMR_4177 [cytosol] → cytidine [cytosol] + Pi [cytosol] | several | - | NT5C3B | -
HMR_4177No6: (No6) | 2.8607e-07 prot_Q9NYW8 [extracellular] + pmet_HMR_4177 [cytosol] → cytidine [cytosol] + Pi [cytosol] | several | - | RBAK | -
HMR_4177No7: (No7) | 2.8607e-07 prot_Q9NPB1 [extracellular] + pmet_HMR_4177 [cytosol] → cytidine [cytosol] + Pi [cytosol] | several | - | NT5M | -
arm_HMR_4179: (arm) | CMP + H2O → pmet_HMR_4179 | extracellular | - | NT5C2 or NT5C3A or NT5C or NT5E or NT5C3B or RBAK or NT5M | -
HMR_4179No1: (No1) | 9.6117e-07 prot_P49902 + pmet_HMR_4179 → cytidine + Pi | extracellular | - | NT5C2 | -
HMR_4179No2: (No2) | 9.6117e-07 prot_Q9H0P0 + pmet_HMR_4179 → cytidine + Pi | extracellular | - | NT5C3A | -
HMR_4179No3: (No3) | 2.8607e-07 prot_Q8TCD5 + pmet_HMR_4179 → cytidine + Pi | extracellular | - | NT5C | -
HMR_4179No4: (No4) | 9.6117e-07 prot_P21589 + pmet_HMR_4179 → cytidine + Pi | extracellular | - | NT5E | -
HMR_4179No5: (No5) | 9.6117e-07 prot_Q969T7 + pmet_HMR_4179 → cytidine + Pi | extracellular | - | NT5C3B | -
HMR_4179No6: (No6) | 2.8607e-07 prot_Q9NYW8 + pmet_HMR_4179 → cytidine + Pi | extracellular | - | RBAK | -
HMR_4179No7: (No7) | 2.8607e-07 prot_Q9NPB1 + pmet_HMR_4179 → cytidine + Pi | extracellular | - | NT5M | -
arm_HMR_4192: (arm) | CTP + H2O → pmet_HMR_4192 | extracellular | - | ENTPD1 or ENTPD3 | -
HMR_4192No1: (No1) | 2.0949e-07 prot_P49961 + pmet_HMR_4192 → CDP + H+ + Pi | extracellular | - | ENTPD1 | -
arm_HMR_4183: (arm) | CDP + H2O → pmet_HMR_4183 | extracellular | - | ENTPD1 or ENTPD3 | -
HMR_4183No1: (No1) | 2.0949e-07 prot_P49961 + pmet_HMR_4183 → CMP + H+ + Pi | extracellular | - | ENTPD1 | -
HMR_4183No2: (No2) | 2.0949e-07 prot_O75355 + pmet_HMR_4183 → CMP + H+ + Pi | extracellular | - | ENTPD3 | -
HMR_4192No2: (No2) | 2.0949e-07 prot_O75355 + pmet_HMR_4192 → CDP + H+ + Pi | extracellular | - | ENTPD3 | -
HMR_4211No1: (No1) | H2O + UTP + 2.924e-06 prot_Q9BY32 → H+ + PPi + UMP | extracellular | - | ITPA | -
HMR_4471No1: (No1) | H+ [mitochondria] + NADH [mitochondria] + thymine [mitochondria] + 0.00024958 prot_Q12882 [extracellular] → dihydrothymine [mitochondria] + NAD+ [mitochondria] | several | - | DPYD | -
arm_HMR_6622: (arm) | thioredoxin + UTP → pmet_HMR_6622 | nucleus | - | (TXN2 or TXN) and RRM2B and RRM1 and RRM2 | -
HMR_6622No1: (No1) | 0.00095785 prot_Q99757 [extracellular] + pmet_HMR_6622 [nucleus] → dUTP [nucleus] + H2O [nucleus] + oxidized thioredoxin [nucleus] | several | - | TXN2 | -
HMR_6622No2: (No2) | 0.00095785 prot_P10599 [extracellular] + 0.00095785 prot_P23921 [extracellular] + 0.00095785 prot_P31350 [extracellular] + 0.00095785 prot_Q7LG56 [extracellular] + pmet_HMR_6622 [nucleus] → dUTP [nucleus] + H2O [nucleus] + oxidized thioredoxin [nucleus] | several | - | TXN and RRM2B and RRM1 and RRM2 | -
HMR_6624No1: (No1) | deoxyuridine [mitochondria] + dGTP [mitochondria] + 5.2411e-05 prot_O00142 [extracellular] → dGDP [mitochondria] + dUMP [mitochondria] + H+ [mitochondria] | several | - | TK2 | -
arm_HMR_4006_REV: (reversible) (arm) | ATP + UDP → pmet_HMR_4006_REV | cytosol | - | NME1-NME2 or NME3 or NME4 or NME7 or NME6 or NME1 or NME2 | -
HMR_4006_REVNo1: (reversible) (No1) | 1.0522e-06 prot_Q13232 [extracellular] + pmet_HMR_4006_REV [cytosol] → ADP [cytosol] + UTP [cytosol] | several | - | NME3 | -
arm_HMR_4006: (arm) | ADP + UTP → pmet_HMR_4006 | cytosol | - | NME1-NME2 or NME3 or NME4 or NME7 or NME6 or NME1 or NME2 | -
HMR_4006No1: (No1) | 1.9841e-07 prot_Q13232 [extracellular] + pmet_HMR_4006 [cytosol] → ATP [cytosol] + UDP [cytosol] | several | - | NME3 | -
HMR_4006No2: (No2) | 1.9841e-07 prot_O00746 [extracellular] + pmet_HMR_4006 [cytosol] → ATP [cytosol] + UDP [cytosol] | several | - | NME4 | -
HMR_4006No3: (No3) | 1.9841e-07 prot_Q9Y5B8 [extracellular] + pmet_HMR_4006 [cytosol] → ATP [cytosol] + UDP [cytosol] | several | - | NME7 | -
HMR_4006No4: (No4) | 1.9841e-07 prot_O75414 [extracellular] + pmet_HMR_4006 [cytosol] → ATP [cytosol] + UDP [cytosol] | several | - | NME6 | -
HMR_4006No5: (No5) | 1.9841e-07 prot_P15531 [extracellular] + pmet_HMR_4006 [cytosol] → ATP [cytosol] + UDP [cytosol] | several | - | NME1 | -
HMR_4006No6: (No6) | 1.9841e-07 prot_P22392 [extracellular] + pmet_HMR_4006 [cytosol] → ATP [cytosol] + UDP [cytosol] | several | - | NME2 | -
arm_HMR_4032: (arm) | ATP + NH3 + UTP → pmet_HMR_4032 | cytosol | - | CTPS2 or CTPS1 | -
HMR_4032No1: (No1) | pmet_HMR_4032 [cytosol] + 1.9841e-05 prot_Q9NRF8 [extracellular] → ADP [cytosol] + CTP [cytosol] + H+ [cytosol] + Pi [cytosol] | several | - | CTPS2 | -
arm_HMR_4028: (arm) | ADP + CTP → pmet_HMR_4028 | cytosol | - | NME1-NME2 or NME3 or NME4 or NME7 or NME6 or NME1 or NME2 | -
HMR_4028No1: (No1) | 1.213e-06 prot_Q13232 [extracellular] + pmet_HMR_4028 [cytosol] → ATP [cytosol] + CDP [cytosol] | several | - | NME3 | -
arm_HMR_4028_REV: (reversible) (arm) | ATP + CDP → pmet_HMR_4028_REV | cytosol | - | NME1-NME2 or NME3 or NME4 or NME7 or NME6 or NME1 or NME2 | -
HMR_4028_REVNo1: (reversible) (No1) | 1.0522e-06 prot_Q13232 [extracellular] + pmet_HMR_4028_REV [cytosol] → ADP [cytosol] + CTP [cytosol] | several | - | NME3 | -
HMR_4028_REVNo2: (reversible) (No2) | 1.0522e-06 prot_O00746 [extracellular] + pmet_HMR_4028_REV [cytosol] → ADP [cytosol] + CTP [cytosol] | several | - | NME4 | -
HMR_4028_REVNo3: (reversible) (No3) | 1.0522e-06 prot_Q9Y5B8 [extracellular] + pmet_HMR_4028_REV [cytosol] → ADP [cytosol] + CTP [cytosol] | several | - | NME7 | -
HMR_4028_REVNo4: (reversible) (No4) | 1.0522e-06 prot_O75414 [extracellular] + pmet_HMR_4028_REV [cytosol] → ADP [cytosol] + CTP [cytosol] | several | - | NME6 | -
HMR_4028_REVNo5: (reversible) (No5) | 1.0522e-06 prot_P15531 [extracellular] + pmet_HMR_4028_REV [cytosol] → ADP [cytosol] + CTP [cytosol] | several | - | NME1 | -
HMR_4028_REVNo6: (reversible) (No6) | 1.0522e-06 prot_P22392 [extracellular] + pmet_HMR_4028_REV [cytosol] → ADP [cytosol] + CTP [cytosol] | several | - | NME2 | -
HMR_4028No2: (No2) | 1.213e-06 prot_O00746 [extracellular] + pmet_HMR_4028 [cytosol] → ATP [cytosol] + CDP [cytosol] | several | - | NME4 | -
HMR_4028No3: (No3) | 1.213e-06 prot_Q9Y5B8 [extracellular] + pmet_HMR_4028 [cytosol] → ATP [cytosol] + CDP [cytosol] | several | - | NME7 | -
HMR_4028No4: (No4) | 1.213e-06 prot_O75414 [extracellular] + pmet_HMR_4028 [cytosol] → ATP [cytosol] + CDP [cytosol] | several | - | NME6 | -
HMR_4028No5: (No5) | 1.213e-06 prot_P15531 [extracellular] + pmet_HMR_4028 [cytosol] → ATP [cytosol] + CDP [cytosol] | several | - | NME1 | -
HMR_4028No6: (No6) | 1.213e-06 prot_P22392 [extracellular] + pmet_HMR_4028 [cytosol] → ATP [cytosol] + CDP [cytosol] | several | - | NME2 | -
HMR_4032No2: (No2) | pmet_HMR_4032 [cytosol] + 1.9841e-05 prot_P17812 [extracellular] → ADP [cytosol] + CTP [cytosol] + H+ [cytosol] + Pi [cytosol] | several | - | CTPS1 | -
arm_HMR_4194: (arm) | ATP + glutamine + H2O + UTP → pmet_HMR_4194 | cytosol | - | CTPS2 or CTPS1 | -
HMR_4194No1: (No1) | 1.9841e-05 prot_Q9NRF8 [extracellular] + pmet_HMR_4194 [cytosol] → ADP [cytosol] + CTP [cytosol] + glutamate [cytosol] + 2 H+ [cytosol] + Pi [cytosol] | several | - | CTPS2 | -
HMR_4194No2: (No2) | 1.9841e-05 prot_P17812 [extracellular] + pmet_HMR_4194 [cytosol] → ADP [cytosol] + CTP [cytosol] + glutamate [cytosol] + 2 H+ [cytosol] + Pi [cytosol] | several | - | CTPS1 | -